Tryptophan metabolism in Desulfobulbus propionicus (strain ATCC 33891 / DSM 2032 / 1pr3)
Subsystem of Path2Models BMID000000141534, a genome-scale metabolic model of Desulfobulbus propionicus (strain ATCC 33891 / DSM 2032 / 1pr3). It holds 9 reactions and 10 genes.
The model assigns no subsystems; reactions are grouped by the KEGG pathway of their KEGG reaction, so a group may be only a fragment of its pathway. Arrows are two-way because the pipeline did not curate directions.

- CoA + acetoacetyl-CoA(4-) ⇌ 2 acetyl-CoA(4-) in the intracellular. Acetyl-CoA:acetyl-CoA C-acetyltransferase (EC 2.3.1.16, 2.3.1.9), encoded by Despr_0733 or Despr_1243 or Despr_1721.
- 2 H(+) + 2 hydrogen peroxide + 2 superoxide + Cinnavalininate ⇌ 2 3-hydroxyanthranilate + 4 dioxygen in the intracellular. R02670 (EC 1.11.1.21, 1.11.1.6), encoded by Despr_1937.
- H2O + N-formylanthranilate ⇌ H(+) + anthranilate + formate in the intracellular. N-Formylanthranilate amidohydrolase (EC 3.5.1.9), encoded by Despr_2151.
- H(+) + L-kynurenine zwitterion + formate ⇌ N-formyl-L-kynurenine zwitterion + H2O in the intracellular. N-Formyl-L-kynurenine amidohydrolase (EC 3.5.1.9), encoded by Despr_2151.
- H2O + 5-hydroxy-N-formylkynurenine ⇌ H(+) + 5-hydroxy-L-kynurenine + formate in the intracellular. Aryl-formylamine amidohydrolase (EC 3.5.1.9), encoded by Despr_2151.
- H(+) + NADH(2-) + acetoacetyl-CoA(4-) ⇌ (S)-3-hydroxybutanoyl-CoA(4-) + NAD(+) in the intracellular. (S)-3-Hydroxybutanoyl-CoA:NAD+ oxidoreductase (EC 1.1.1.157, 1.1.1.211, 1.1.1.35), encoded by Despr_0734.
- H2O + crotonoyl-CoA(4-) ⇌ (S)-3-hydroxybutanoyl-CoA(4-) in the intracellular. (S)-3-Hydroxybutanoyl-CoA hydro-lyase (EC 4.2.1.-, 4.2.1.116, 4.2.1.17, 4.2.1.55), encoded by Despr_0732.
- H2O + quinolinate(2-) ⇌ cis,cis-2-amino-3-(3-oxoprop-1-enyl)but-2-enedioate in the intracellular. R04293, no gene assigned.
- H(+) + indole-3-acetonitrile + 2 H2O ⇌ H(+) + NH4(+) + indole-3-acetate in the intracellular. 3-Indoleacetonitrile aminohydrolase (EC 3.5.5.1), encoded by MetaCyc_GH80_1151_MONOMER or MetaCyc_GH80_1565_MONOMER or MetaCyc_GH80_3152_MONOMER.

Genes: Despr_0733, Despr_1243, Despr_1721, Despr_1937, Despr_2151, Despr_0734, Despr_0732, MetaCyc_GH80_1151_MONOMER, MetaCyc_GH80_1565_MONOMER, MetaCyc_GH80_3152_MONOMER